Phosphonate and phosphinate metabolism in an organism or community that the file does not name
Subsystem of S84_minglc_871_04-11-2021 (andreas-wagner-uzh/community-assembly-2022), a genome-scale metabolic model of an organism or community that the file does not name. It holds 4 reactions.
The model file names no subsystems; reactions are grouped by the subsystem or pathway that their identifiers have in BiGG, VMH, KEGG or MetaCyc, so a group may be only a fragment of its pathway.

1. Phosphoenolpyruvate 2,3-phosphonomutase
   Phosphoenolpyruvate <-> 3-Phosphonopyruvate  (cytosol)

2. rxn11734
   H2O + 3-Phosphonopyruvate <-> Phosphate + Pyruvate  (cytosol)

3. (2-Aminoethyl)phosphonate:pyruvate aminotransferase
   Pyruvate + Ciliatine <-> L-Alanine + Phosphonoacetaldehyde  (cytosol)

4. rxn02844
   L-Glutamate + 3-Phosphonopyruvate -> 2-Oxoglutarate + Phosphonoalanine  (cytosol)